AGORA2 Staphylococcus aureus M1228: Propanoate metabolism
Organism: Staphylococcus aureus M1228
5 reactions and 7 genes.

reaction | equation | compartment | EC | gene rule | PMID
Acetoacetyl Coenzyme A:Acetate Coa-Transferase | Acetoacetate + ATP + CoA => Acetoacetyl-CoA + AMP + Diphosphate | cytosol | 6.2.1.16 | (I894_RS08255 or I894_RS08015 or I894_RS09935) and unknown gene | -
2-Oxobutanoate formate lyase | 2-Oxobutanoate + CoA => Formate + Propanoyl-CoA | cytosol | 2.3.1.54 | I894_RS08215 | -
Phosphate acetyltransferase | phosphate + Propanoyl-CoA => CoA + Propanoyl phosphate | cytosol | 2.3.1.8 | I894_RS10000 | -
Propionate kinase | ADP + Propanoyl phosphate <=> ATP + Propionate | cytosol | 2.7.2.1 | I894_RS15435 | -
Acetate Coenzyme A Ligase (ADP-Forming) | ATP + CoA + Propionate => ADP + phosphate + Propanoyl-CoA | cytosol | 6.2.1.13 | I894_RS15545 and unknown gene | -